One subsystem of AGORA2 Escherichia coli TX1999, a genome-scale metabolic model of Escherichia coli TX1999, version 2.01: 8 reactions and 10 genes.

1. Adenosine phosphosulfate reductase (Menaquinol), EC 1.8.4.8
   Menaquinol 8 + Phosphoadenosine phosphosulfate → 2 H+ + Menaquinone 8 + adenosine 3,5-bismonophosphate(4-) + Sulfite  (cytosol)
   Genes: 670903.3.3161_12.peg

2. sulfite reductase (NADPH2), EC 1.8.1.2
   5 H+ + 3 NADPH + Sulfite → 3 H2O + Hydrogen sulfide + 3 NADP+  (cytosol)
   Genes: 670903.3.3162_14.peg or 670903.3.3163_15.peg

3. Thiosulfate Sulfurtransferase, EC 2.8.1.1
   hydrogen cyanide + thiosulfate(2-) ⇌ H+ + Sulfite + thiocyanate  (cytosol)
   Genes: BC80_RS05840
   MetaNetX MNXR68599

4. Sulfate adenyltransferase, EC 2.7.7.4
   ATP + GTP + H2O + sulfate → 5-adenylyl sulfate(2-) + GDP + phosphate + Diphosphate  (cytosol)
   Genes: BC80_RS09330 and BC80_RS09325
   MetaNetX MNXR69878

5. Taurine dioxygenase, EC 1.14.11.17
   2-Oxoglutarate + O2 + Taurine → Aminoacetaldehyde + CO2 + H+ + Sulfite + Succinate  (cytosol)
   Genes: BC80_RS21715
   MetaNetX MNXR69939

6. FMN-dependent monooxygenase taurine
   Reduced FMN + O2 + Taurine → Aminoacetaldehyde + FMN + H2O + H+ + Sulfite  (cytosol)
   Genes: BC80_RS19040
   MetaNetX MNXR82821

7. AMP,sulfite:thioredoxin-disulfide oxidoreductase(adenosine-5-phosphosulfate-forming), EC 1.8.4.10
   H2O + Phosphoadenosine phosphosulfate + Reduced thioredoxin → AMP + 2 H+ + phosphate + Sulfite + Oxidized thioredoxin  (cytosol)
   Genes: BC80_RS09270 and unknown gene
   MetaNetX MNXR81713

8. Thioredoxin reductase (EC 1.8.1.9)
   H+ + NADPH + Oxidized thioredoxin ⇌ NADP+ + Reduced thioredoxin  (cytosol)
   Genes: BC80_RS19275
   MetaNetX MNXR84310

Genes: 670903.3.3161_12.peg, BC80_RS09270, BC80_RS09330, BC80_RS09325, 670903.3.3162_14.peg, 670903.3.3163_15.peg, BC80_RS21715, BC80_RS19040, BC80_RS05840, BC80_RS19275

Subsystem: Sulfur metabolism